Path2Models BMID000000141206: Galactose metabolism
Organism: Bacillus subtilis subsp. spizizenii (strain ATCC 23059 / NRRL B-14472 / W23)
24 reactions and 15 genes.
The model assigns no subsystems; reactions are grouped by the KEGG pathway of their KEGG reaction, so a group may be only a fragment of its pathway. Arrows are two-way because the pipeline did not curate directions.

reaction | equation | compartment | EC | gene rule | PMID
alpha-D-Glucose 1-phosphate 1,6-phosphomutase | alpha-D-glucose 6-phosphate(2-) <-> alpha-D-glucose 1-phosphate(2-) | intracellular | 5.4.2.10, 5.4.2.2, 5.4.2.5, 5.4.2.6, 5.4.2.8 | BSUW23_04700 | -
UTP:alpha-D-glucose-1-phosphate uridylyltransferase | H(+) + diphosphate(3-) + UDP-D-glucose(2-) <-> H(+) + UTP (3-) + alpha-D-glucose 1-phosphate(2-) | intracellular | 2.7.7.9 | BSUW23_09340 or BSUW23_14975 or BSUW23_17510 | -
UDP-glucose:alpha-D-galactose-1-phosphate uridylyltransferase | alpha-D-galactose 1-phosphate(2-) + UDP-D-glucose(2-) <-> alpha-D-glucose 1-phosphate(2-) + UDP-alpha-D-galactose | intracellular | 2.7.7.12 | BSUW23_18885 | -
UDP-glucose 4-epimerase | UDP-D-glucose(2-) <-> UDP-alpha-D-galactose | intracellular | 5.1.3.2 | BSUW23_19285 | -
UTP:alpha-D-galactose-1-phosphate uridylyltransferase | H(+) + diphosphate(3-) + UDP-alpha-D-galactose <-> H(+) + UTP (3-) + alpha-D-galactose 1-phosphate(2-) | intracellular | 2.7.7.10 | BSUW23_18885 | -
ATP:D-galactose 1-phosphotransferase | H(+) + alpha-D-galactose 1-phosphate(2-) + ADP <-> ATP + D-galactopyranose | intracellular | 2.7.1.6 | BSUW23_18890 | -
R03634 | raffinose + D-galactopyranose <-> stachyose + H2O | intracellular | 3.2.1.22 | BSUW23_03635 or BSUW23_14685 | -
Stachyose fructohydrolase | stachyose + H2O <-> beta-D-fructofuranose + manninotriose | intracellular | 3.2.1.26 | BSUW23_18795 | -
R05549 | melibiose + D-galactopyranose <-> manninotriose + H2O | intracellular | 3.2.1.22 | BSUW23_03635 or BSUW23_14685 | -
sucrose glucohydrolase | sucrose + H2O <-> beta-D-fructofuranose + D-glucopyranose | intracellular | 3.2.1.10, 3.2.1.20, 3.2.1.26, 3.2.1.48 | BSUW23_15205 or BSUW23_01455 | -
Raffinose fructohydrolase | H2O + raffinose <-> melibiose + beta-D-fructofuranose | intracellular | 3.2.1.26 | BSUW23_18795 | -
melibiose galactohydrolase | melibiose + H2O <-> D-glucopyranose + D-galactopyranose | intracellular | 3.2.1.20, 3.2.1.22 | BSUW23_03635 or BSUW23_14685 | -
Raffinose galactohydrolase | H2O + raffinose <-> sucrose + D-galactopyranose | intracellular | 3.2.1.22 | BSUW23_03635 or BSUW23_14685 | -
Galactosylglycerol galactohydrolase | H2O + 3-beta-D-galactosyl-sn-glycerol <-> alditol + D-galactopyranose | intracellular | 3.2.1.22 | BSUW23_03635 or BSUW23_14685 | -
Epimelibiose galactohydrolase | H2O + Epimelibiose <-> D-mannopyranose + D-galactopyranose | intracellular | 3.2.1.22 | BSUW23_03635 or BSUW23_14685 | -
Melibiitol galactohydrolase | H2O + 1-O-β-D-glucopyranosyl-D-mannitol <-> D-glucitol + D-galactopyranose | intracellular | 3.2.1.22 | BSUW23_03635 or BSUW23_14685 | -
3-O-alpha-D-Galactosyl-1D-myo-inositol galactohydrolase | H2O + alpha-D-galactosyl-(1->3)-1D-myo-inositol <-> myo-inositol + D-galactopyranose | intracellular | 3.2.1.22 | BSUW23_03635 or BSUW23_14685 | -
Galactan galactohydrolase | H2O + galactan <-> galactan + D-galactopyranose | intracellular | 3.2.1.23 | BSUW23_16775 | -
UTP:D-Tagatose 6-phosphate 1-phosphotransferase | 2 H(+) + D-tagatose 1,6-bisphosphate + UDP <-> UTP (3-) + D-tagatofuranose 6-phosphate(2-) | intracellular | 2.7.1.11 | BSUW23_14190 | -
ATP:D-tagatose-6-phosphate 1-phosphotransferase | H(+) + D-tagatose 1,6-bisphosphate + ADP <-> ATP + D-tagatofuranose 6-phosphate(2-) | intracellular | 2.7.1.11, 2.7.1.144, 2.7.1.145, 2.7.1.56 | BSUW23_14190 | -
CTP:D-Tagatose 6-phosphate 1-phosphotransferase | 2 H(+) + D-tagatose 1,6-bisphosphate + CDP <-> CTP(3-) + D-tagatofuranose 6-phosphate(2-) | intracellular | 2.7.1.11 | BSUW23_14190 | -
ITP:D-Tagatose 6-phosphate 1-phosphotransferase | 2 H(+) + D-tagatose 1,6-bisphosphate + IDP <-> ITP(3-) + D-tagatofuranose 6-phosphate(2-) | intracellular | 2.7.1.11 | BSUW23_14190 | -
ATP:alpha-D-glucose 6-phosphotransferase | H(+) + alpha-D-glucose 6-phosphate(2-) + ADP <-> ATP + alpha-D-glucose | intracellular | 2.7.1.1, 2.7.1.2 | BSUW23_12315 | -
alpha-D-Glucose 6-phosphate phosphohydrolase | H2O + alpha-D-glucose 6-phosphate(2-) <-> phosphate + alpha-D-glucose | intracellular | 3.1.3.9 | BSUW23_12315 | -